# Novobiocin biosynthesis - Campylobacter fetus subsp. venerealis 97/608
KEGG pathway cfx00401
Organism: Campylobacter fetus subsp. venerealis 97/608 (Prokaryotes > Bacteria > Campylobacterota > Campylobacter)
The steps and any description are KEGG's general ones. This genome's genes are matched to them by orthology.
Class: Metabolism > Biosynthesis of other secondary metabolites

[Reactions]
  L-Tyrosine <=> 3-(4-Hydroxyphenyl)pyruvate. L-Tyrosine + 2-Oxoglutarate <=> 3-(4-Hydroxyphenyl)pyruvate + L-Glutamate (R00734, EC 2.6.1.1, 2.6.1.9). Catalysed by aspartate aminotransferase: aspB (CFV97608_0960); histidinol-phosphate aminotransferase: hisC (CFV97608_0270).
  Prephenate => 3-(4-Hydroxyphenyl)pyruvate. Prephenate + NAD+ <=> 3-(4-Hydroxyphenyl)pyruvate + CO2 + NADH + H+ (R01728, EC 1.3.1.12). Catalysed by prephenate dehydrogenase: tyrA (CFV97608_1634).
